Aminosugar metabolism in Clostridiales sp. 1_7_47FAA
Subsystem of AGORA 1.03 Clostridiales sp. 1_7_47FAA, a genome-scale metabolic model of Clostridiales sp. 1_7_47FAA. It holds 16 reactions and 32 genes.

- N,N-diacetylchitobiose + H2O ⇌ 2 N-acetyl-D-glucosamine in the cytosol. Hexosaminidase (EC 3.2.1.52), encoded by 457421.5.peg.1584 or 457421.5.peg.3168.
- CDPglucose → CDP-4-dehydro-6-deoxy-D-glucose + H2O in the cytosol. CDPglucose 4,6-hydro-lyase, encoded by 457421.5.peg.1294.
- N-Acetyl-D-glucosamine 1-phosphate + H+ + UTP → Diphosphate + UDP-N-acetyl-alpha-D-glucosamine(2-) in the cytosol. UDP-N-Acetylglucosamine Diphosphorylase (EC 2.7.7.23), encoded by 457421.5.peg.607.
- UDP-N-acetyl-alpha-D-glucosamine(2-) ⇌ UDP-N-acetyl-D-mannosamine in the cytosol. UDP-N-acetylglucosamine 2-epimerase (EC 5.1.3.14), encoded by 457421.5.peg.778.
- H2O + UDP-N-acetyl-alpha-D-glucosamine(2-) ⇌ N-acetyl-D-mannosamine + H+ + UDP in the cytosol. UDP-N-acetyl-D-glucosamine 2-epimerase (Hydrolysis) (EC 3.2.1.183, 5.1.3.14, 5.1.3.7), encoded by 457421.5.peg.778.
- N-acetyl-D-mannosamine + H2O + Phosphoenolpyruvate → N-acetylneuraminate + phosphate in the cytosol. N-acetylneuraminate synthase, encoded by 457421.5.peg.3540.
- N-acetylneuraminate → N-acetyl-D-mannosamine + pyruvate in the cytosol. N-Acetylneuraminate lyase (EC 4.1.3.3), encoded by 457421.5.peg.1145.
- N-acetyl-D-mannosamine + ATP → N-acetyl-D-mannosamine 6-phosphate(2-) + ADP + H+ in the cytosol. N-Acetyl-D-Mannosamine Kinase (EC 2.7.1.60), encoded by 457421.5.peg.1141.
- N-acetyl-D-mannosamine 6-phosphate(2-) ⇌ N-acetyl-D-glucosamine 6-phosphate(2-) in the cytosol. N-acetylmannosamine 6-phosphate epimerase (EC 5.1.3.9), encoded by 457421.5.peg.1147.
- N-acetyl-D-glucosamine 6-phosphate(2-) + H2O → acetate + D-Glucosamine 6-phosphate in the cytosol. N-Acetylglucosamine-6-Phosphate Deacetylase (EC 3.5.1.25), encoded by 457421.5.peg.3312 or 457421.5.peg.4354.
- D-Glucosamine 6-phosphate + H2O → D-Fructose 6-phosphate + Ammonium in the cytosol. Glucosamine-6-Phosphate Deaminase (EC 3.5.99.6), encoded by (457421.5.peg.4352 and 457421.5.peg.4353) or 457421.5.peg.5717.
- D-Fructose 6-phosphate + L-glutamine → D-Glucosamine 6-phosphate + L-glutamate(1-) in the cytosol. Glutamine-Fructose-6-Phosphate Transaminase (EC 2.6.1.16), encoded by 457421.5.peg.1484 or 457421.5.peg.3024 or 457421.5.peg.4089 or 457421.5.peg.4594 or 457421.5.peg.4612 or 457421.5.peg.4622 or 457421.5.peg.4628 or 457421.5.peg.5313 or 457421.5.peg.776.
- N-acetylneuraminate + CTP → CMP-N-acetyl-beta-neuraminate(2-) + Diphosphate in the cytosol. CMP Sialic Acid Synthase, encoded by 457421.5.peg.3544 or 457421.5.peg.784.
- UDP-N-acetyl-alpha-D-glucosamine(2-) ⇌ UDP-N-acetyl-D-galactosamine(2-) in the cytosol. UDP-N-Acetylglucosamine 4-Epimerase (EC 5.1.3.2, 5.1.3.7), encoded by 457421.5.peg.1583 or (457421.5.peg.5582 and 457421.5.peg.5585).
- Phosphoenolpyruvate + UDP-N-acetyl-alpha-D-glucosamine(2-) ⇌ phosphate + UDP-N-acetyl-3-O-(1-carboxyvinyl)-D-glucosamine in the cytosol. UDP-N-acetylglucosamine 1-carboxyvinyltransferase (EC 2.5.1.7), encoded by 457421.5.peg.3922 or 457421.5.peg.4799.
- UDP-D-galactose(2-) → UDP-D-galacto-1,4-furanose in the cytosol. UDPgalactopyranose mutase (EC 5.4.99.9), encoded by 457421.5.peg.1355 or 457421.5.peg.5537.